pcSecKmarx (edkerk/pcSecYeastSpecies): Transport (part 29 of 103)
Organism: an organism or community that the file does not name
21455 reactions and 269 genes.
The model file names no subsystems; reactions are grouped by the subsystem or pathway that their identifiers have in BiGG, VMH, KEGG or MetaCyc, so a group may be only a fragment of its pathway.

reaction | equation | compartment | EC | gene rule | PMID
KLMA 60506 cycle accumulation sec acc kar2p complex | 90 H2O[endoplasmic reticulum] + 90 ATP [endoplasmic reticulum] + KLMA_60506_misf2 [endoplasmic reticulum] → 90 H+[endoplasmic reticulum] + 90 phosphate [endoplasmic reticulum] + 90 ADP [endoplasmic reticulum] + KLMA_60506_misfolding_acc [endoplasmic reticulum] | several | - | - | -
KLMA_60506_COPII_TransM_ERGL1B_sec_Sec12p_Sar1p_Sec23p_Sec24p_Bet1p_Bos1p_complex Pre budding complex forming for soluble proteins | H2O[endoplasmic reticulum] + GTP [endoplasmic reticulum] + KLMA_60506 [endoplasmic reticulum] → H+[endoplasmic reticulum] + GDP [endoplasmic reticulum] + phosphate [endoplasmic reticulum] + KLMA_60506_COP_coated [endoplasmic reticulum] | several | - | - | -
KLMA_60506_COPII_common_ERGLA_Sec12p_Sar1p_Sec23p_Sec24p_Erv29p COPII formation | KLMA_60506_COP_coated [endoplasmic reticulum] → KLMA 60506 COP coated [cytoplasm] | several | - | - | -
KLMA_60506_COPII_common_ERGLA_Ypt1p_Uso1p_bug1p_Bet3p_Bet5p_Trs20p_Trs23p_Trs31p_Trs33p COPII fusion | H2O [cytoplasm] + GTP [cytoplasm] + KLMA 60506 COP coated [cytoplasm] → H+ [cytoplasm] + phosphate [cytoplasm] + GDP [cytoplasm] + KLMA_60506[Golgi] [Golgi] | several | - | - | -
KLMA 60507 ERAD misfold sec Kar2p complex | 20 H2O[endoplasmic reticulum] + 20 ATP [endoplasmic reticulum] + KLMA_60507 [endoplasmic reticulum] → 20 H+[endoplasmic reticulum] + 20 phosphate [endoplasmic reticulum] + 20 ADP [endoplasmic reticulum] + KLMA_60507_misf [endoplasmic reticulum] | several | - | - | -
KLMA 60507 cycle accumulation sec acc kar2p complex | 200 H2O[endoplasmic reticulum] + 200 ATP [endoplasmic reticulum] + KLMA_60507_misf2 [endoplasmic reticulum] → 200 H+[endoplasmic reticulum] + 200 phosphate [endoplasmic reticulum] + 200 ADP [endoplasmic reticulum] + KLMA_60507_misfolding_acc [endoplasmic reticulum] | several | - | - | -
KLMA_60507_COPII_TransM_ERGL1B_sec_Sec12p_Sar1p_Sec23p_Sec24p_Bet1p_Bos1p_complex Pre budding complex forming for soluble proteins | H2O[endoplasmic reticulum] + GTP [endoplasmic reticulum] + KLMA_60507 [endoplasmic reticulum] → H+[endoplasmic reticulum] + GDP [endoplasmic reticulum] + phosphate [endoplasmic reticulum] + KLMA_60507_COP_coated [endoplasmic reticulum] | several | - | - | -
KLMA_60507_COPII_common_ERGLA_Sec12p_Sar1p_Sec23p_Sec24p_Erv29p COPII formation | KLMA_60507_COP_coated [endoplasmic reticulum] → KLMA 60507 COP coated [cytoplasm] | several | - | - | -
KLMA_60507_COPII_common_ERGLA_Ypt1p_Uso1p_bug1p_Bet3p_Bet5p_Trs20p_Trs23p_Trs31p_Trs33p COPII fusion | H2O [cytoplasm] + GTP [cytoplasm] + KLMA 60507 COP coated [cytoplasm] → H+ [cytoplasm] + phosphate [cytoplasm] + GDP [cytoplasm] + KLMA_60507[Golgi] [Golgi] | several | - | - | -
KLMA_60515_ERNG_FLI_NG_Cwh41p_complex ER Glycan trimming I | 2 H2O[endoplasmic reticulum] + KLMA_60515_G3M9 [endoplasmic reticulum] → 2 D-glucose[endoplasmic reticulum] + KLMA_60515_G2M9 [endoplasmic reticulum] | several | - | - | -
KLMA_60515_ERNG_FLII_NG_Rot2p_complex ER Glycan trimming II | 2 H2O[endoplasmic reticulum] + KLMA_60515_G2M9 [endoplasmic reticulum] → 2 D-glucose[endoplasmic reticulum] + KLMA_60515_G1M9 [endoplasmic reticulum] | several | - | - | -
KLMA_60515_ERNG_FLIII_NG_Rot2p_complex ER Glycan trimming III | 2 H2O[endoplasmic reticulum] + KLMA_60515_G1M9 [endoplasmic reticulum] → 2 D-glucose[endoplasmic reticulum] + KLMA_60515_M9 [endoplasmic reticulum] | several | - | - | -
KLMA_60515_ERNG_FLIV_NG_Mns1p_complex ER demanosylation I | 2 H2O[endoplasmic reticulum] + KLMA_60515_M9 [endoplasmic reticulum] → 2 D-mannose [endoplasmic reticulum] + KLMA_60515_M8 [endoplasmic reticulum] | several | - | - | -
KLMA_60515_M8_COPII_TransM_ERGL1B_sec_Sec12p_Sar1p_Sec23p_Sec24p_Bet1p_Bos1p_complex Pre budding complex forming for soluble proteins | H2O[endoplasmic reticulum] + GTP [endoplasmic reticulum] + KLMA_60515_M8 [endoplasmic reticulum] → H+[endoplasmic reticulum] + GDP [endoplasmic reticulum] + phosphate [endoplasmic reticulum] + KLMA_60515_M8_COP_coated [endoplasmic reticulum] | several | - | - | -
KLMA_60515_M8_COPII_common_ERGLA_Sec12p_Sar1p_Sec23p_Sec24p_Erv29p COPII formation | KLMA_60515_M8_COP_coated [endoplasmic reticulum] → KLMA 60515 M8 COP coated [cytoplasm] | several | - | - | -
KLMA_60515_M8_COPII_common_ERGLA_Ypt1p_Uso1p_bug1p_Bet3p_Bet5p_Trs20p_Trs23p_Trs31p_Trs33p COPII fusion | H2O [cytoplasm] + GTP [cytoplasm] + KLMA 60515 M8 COP coated [cytoplasm] → H+ [cytoplasm] + phosphate [cytoplasm] + GDP [cytoplasm] + KLMA 60515 M8[Golgi] [Golgi] | several | - | - | -
KLMA 60515 M9 ERAD misfold sec Kar2p complex | 7 H2O[endoplasmic reticulum] + 7 ATP [endoplasmic reticulum] + KLMA_60515_M9 [endoplasmic reticulum] → 7 H+[endoplasmic reticulum] + 7 phosphate [endoplasmic reticulum] + 7 ADP [endoplasmic reticulum] + KLMA_60515_M9_misf [endoplasmic reticulum] | several | - | - | -
KLMA_60515_M9_ER demanosylation_s_ERAD3A_sec_Mns1p_complex | 2 H2O[endoplasmic reticulum] + KLMA_60515_M9_misf_G1 [endoplasmic reticulum] → 2 D-mannose [endoplasmic reticulum] + KLMA_60515_M9_misf_G2 [endoplasmic reticulum] | several | - | - | -
KLMA_60515_M9_ERNG_FL_NG_Htm1p_Pdi1P complex ER demanosylation | 2 H2O[endoplasmic reticulum] + KLMA_60515_M9_misf_G2 [endoplasmic reticulum] → 2 D-mannose [endoplasmic reticulum] + KLMA_60515_M9_misf_G3 [endoplasmic reticulum] | several | - | - | -
KLMA 60515 M9 cycle accumulation sec acc kar2p complex | 70 H2O[endoplasmic reticulum] + 70 ATP [endoplasmic reticulum] + KLMA_60515_M9_misf2 [endoplasmic reticulum] → 70 H+[endoplasmic reticulum] + 70 phosphate [endoplasmic reticulum] + 70 ADP [endoplasmic reticulum] + KLMA_60515_M9_misfolding_acc [endoplasmic reticulum] | several | - | - | -
KLMA_60520_ERNG_FLI_NG_Cwh41p_complex ER Glycan trimming I | 5 H2O[endoplasmic reticulum] + KLMA_60520_G3M9 [endoplasmic reticulum] → 5 D-glucose[endoplasmic reticulum] + KLMA_60520_G2M9 [endoplasmic reticulum] | several | - | - | -
KLMA_60520_ERNG_FLII_NG_Rot2p_complex ER Glycan trimming II | 5 H2O[endoplasmic reticulum] + KLMA_60520_G2M9 [endoplasmic reticulum] → 5 D-glucose[endoplasmic reticulum] + KLMA_60520_G1M9 [endoplasmic reticulum] | several | - | - | -
KLMA_60520_ERNG_FLIII_NG_Rot2p_complex ER Glycan trimming III | 5 H2O[endoplasmic reticulum] + KLMA_60520_G1M9 [endoplasmic reticulum] → 5 D-glucose[endoplasmic reticulum] + KLMA_60520_M9 [endoplasmic reticulum] | several | - | - | -
KLMA_60520_ERNG_FLIV_NG_Mns1p_complex ER demanosylation I | 5 H2O[endoplasmic reticulum] + KLMA_60520_M9 [endoplasmic reticulum] → 5 D-mannose [endoplasmic reticulum] + KLMA_60520_M8 [endoplasmic reticulum] | several | - | - | -
KLMA_60520_M8_COPII_TransM_ERGL1B_sec_Sec12p_Sar1p_Sec23p_Sec24p_Bet1p_Bos1p_complex Pre budding complex forming for soluble proteins | H2O[endoplasmic reticulum] + GTP [endoplasmic reticulum] + KLMA_60520_M8 [endoplasmic reticulum] → H+[endoplasmic reticulum] + GDP [endoplasmic reticulum] + phosphate [endoplasmic reticulum] + KLMA_60520_M8_COP_coated [endoplasmic reticulum] | several | - | - | -
KLMA_60520_M8_COPII_common_ERGLA_Sec12p_Sar1p_Sec23p_Sec24p_Erv29p COPII formation | KLMA_60520_M8_COP_coated [endoplasmic reticulum] → KLMA 60520 M8 COP coated [cytoplasm] | several | - | - | -
KLMA_60520_M8_COPII_common_ERGLA_Ypt1p_Uso1p_bug1p_Bet3p_Bet5p_Trs20p_Trs23p_Trs31p_Trs33p COPII fusion | H2O [cytoplasm] + GTP [cytoplasm] + KLMA 60520 M8 COP coated [cytoplasm] → H+ [cytoplasm] + phosphate [cytoplasm] + GDP [cytoplasm] + KLMA 60520 M8[Golgi] [Golgi] | several | - | - | -
KLMA 60520 M9 ERAD misfold sec Kar2p complex | 17 H2O[endoplasmic reticulum] + 17 ATP [endoplasmic reticulum] + KLMA_60520_M9 [endoplasmic reticulum] → 17 H+[endoplasmic reticulum] + 17 phosphate [endoplasmic reticulum] + 17 ADP [endoplasmic reticulum] + KLMA_60520_M9_misf [endoplasmic reticulum] | several | - | - | -
KLMA_60520_M9_ER demanosylation_s_ERAD3A_sec_Mns1p_complex | 5 H2O[endoplasmic reticulum] + KLMA_60520_M9_misf_G1 [endoplasmic reticulum] → 5 D-mannose [endoplasmic reticulum] + KLMA_60520_M9_misf_G2 [endoplasmic reticulum] | several | - | - | -
KLMA_60520_M9_ERNG_FL_NG_Htm1p_Pdi1P complex ER demanosylation | 5 H2O[endoplasmic reticulum] + KLMA_60520_M9_misf_G2 [endoplasmic reticulum] → 5 D-mannose [endoplasmic reticulum] + KLMA_60520_M9_misf_G3 [endoplasmic reticulum] | several | - | - | -
KLMA 60520 M9 cycle accumulation sec acc kar2p complex | 170 H2O[endoplasmic reticulum] + 170 ATP [endoplasmic reticulum] + KLMA_60520_M9_misf2 [endoplasmic reticulum] → 170 H+[endoplasmic reticulum] + 170 phosphate [endoplasmic reticulum] + 170 ADP [endoplasmic reticulum] + KLMA_60520_M9_misfolding_acc [endoplasmic reticulum] | several | - | - | -
KLMA 60531 ERAD misfold sec Kar2p complex | 8 H2O[endoplasmic reticulum] + 8 ATP [endoplasmic reticulum] + KLMA_60531 [endoplasmic reticulum] → 8 H+[endoplasmic reticulum] + 8 phosphate [endoplasmic reticulum] + 8 ADP [endoplasmic reticulum] + KLMA_60531_misf [endoplasmic reticulum] | several | - | - | -
KLMA 60531 cycle accumulation sec acc kar2p complex | 80 H2O[endoplasmic reticulum] + 80 ATP [endoplasmic reticulum] + KLMA_60531_misf2 [endoplasmic reticulum] → 80 H+[endoplasmic reticulum] + 80 phosphate [endoplasmic reticulum] + 80 ADP [endoplasmic reticulum] + KLMA_60531_misfolding_acc [endoplasmic reticulum] | several | - | - | -
KLMA_60531_COPII_TransM_ERGL1B_sec_Sec12p_Sar1p_Sec23p_Sec24p_Bet1p_Bos1p_complex Pre budding complex forming for soluble proteins | H2O[endoplasmic reticulum] + GTP [endoplasmic reticulum] + KLMA_60531 [endoplasmic reticulum] → H+[endoplasmic reticulum] + GDP [endoplasmic reticulum] + phosphate [endoplasmic reticulum] + KLMA_60531_COP_coated [endoplasmic reticulum] | several | - | - | -
KLMA_60531_COPII_common_ERGLA_Sec12p_Sar1p_Sec23p_Sec24p_Erv29p COPII formation | KLMA_60531_COP_coated [endoplasmic reticulum] → KLMA 60531 COP coated [cytoplasm] | several | - | - | -
KLMA_60531_COPII_common_ERGLA_Ypt1p_Uso1p_bug1p_Bet3p_Bet5p_Trs20p_Trs23p_Trs31p_Trs33p COPII fusion | H2O [cytoplasm] + GTP [cytoplasm] + KLMA 60531 COP coated [cytoplasm] → H+ [cytoplasm] + phosphate [cytoplasm] + GDP [cytoplasm] + KLMA_60531[Golgi] [Golgi] | several | - | - | -
KLMA 60542 ERAD misfold sec Kar2p complex | 7 H2O[endoplasmic reticulum] + 7 ATP [endoplasmic reticulum] + KLMA_60542 [endoplasmic reticulum] → 7 H+[endoplasmic reticulum] + 7 phosphate [endoplasmic reticulum] + 7 ADP [endoplasmic reticulum] + KLMA_60542_misf [endoplasmic reticulum] | several | - | - | -
KLMA 60542 cycle accumulation sec acc kar2p complex | 70 H2O[endoplasmic reticulum] + 70 ATP [endoplasmic reticulum] + KLMA_60542_misf2 [endoplasmic reticulum] → 70 H+[endoplasmic reticulum] + 70 phosphate [endoplasmic reticulum] + 70 ADP [endoplasmic reticulum] + KLMA_60542_misfolding_acc [endoplasmic reticulum] | several | - | - | -
KLMA_60542_s_COPII_normal_ERGL1A_sec_Sec12p_Sar1p_Sec23p_Sec24p_Erv29p_Bet1p_Bos1p_complex Pre budding complex forming for soluble proteins | H2O[endoplasmic reticulum] + GTP [endoplasmic reticulum] + KLMA_60542 [endoplasmic reticulum] → H+[endoplasmic reticulum] + GDP [endoplasmic reticulum] + phosphate [endoplasmic reticulum] + KLMA_60542_COP_coated [endoplasmic reticulum] | several | - | - | -
KLMA_60542_COPII_common_ERGLA_Sec12p_Sar1p_Sec23p_Sec24p_Erv29p COPII formation | KLMA_60542_COP_coated [endoplasmic reticulum] → KLMA 60542 COP coated [cytoplasm] | several | - | - | -
KLMA_60542_COPII_common_ERGLA_Ypt1p_Uso1p_bug1p_Bet3p_Bet5p_Trs20p_Trs23p_Trs31p_Trs33p COPII fusion | H2O [cytoplasm] + GTP [cytoplasm] + KLMA 60542 COP coated [cytoplasm] → H+ [cytoplasm] + phosphate [cytoplasm] + GDP [cytoplasm] + KLMA_60542[Golgi] [Golgi] | several | - | - | -
KLMA 60553 OG M1 ERAD misfold sec Kar2p complex | 14 H2O[endoplasmic reticulum] + 14 ATP [endoplasmic reticulum] + KLMA_60553_OG_M1 [endoplasmic reticulum] → 14 H+[endoplasmic reticulum] + 14 phosphate [endoplasmic reticulum] + 14 ADP [endoplasmic reticulum] + KLMA_60553_OG_M1_misf [endoplasmic reticulum] | several | - | - | -
KLMA 60553 OG M1 cycle accumulation sec acc kar2p complex | 140 H2O[endoplasmic reticulum] + 140 ATP [endoplasmic reticulum] + KLMA_60553_OG_M1_misf2 [endoplasmic reticulum] → 140 H+[endoplasmic reticulum] + 140 phosphate [endoplasmic reticulum] + 140 ADP [endoplasmic reticulum] + KLMA_60553_OG_M1_misfolding_acc [endoplasmic reticulum] | several | - | - | -
KLMA_60553_OG_M1_s_COPII_normal_ERGL1A_sec_Sec12p_Sar1p_Sec23p_Sec24p_Erv29p_Bet1p_Bos1p_complex Pre budding complex forming for soluble proteins | H2O[endoplasmic reticulum] + GTP [endoplasmic reticulum] + KLMA_60553_OG_M1 [endoplasmic reticulum] → H+[endoplasmic reticulum] + GDP [endoplasmic reticulum] + phosphate [endoplasmic reticulum] + KLMA_60553_OG_M1_COP_coated [endoplasmic reticulum] | several | - | - | -
KLMA_60553_OG_M1_COPII_common_ERGLA_Sec12p_Sar1p_Sec23p_Sec24p_Erv29p COPII formation | KLMA_60553_OG_M1_COP_coated [endoplasmic reticulum] → KLMA 60553 OG M1 COP coated [cytoplasm] | several | - | - | -
KLMA_60553_OG_M1_COPII_common_ERGLA_Ypt1p_Uso1p_bug1p_Bet3p_Bet5p_Trs20p_Trs23p_Trs31p_Trs33p COPII fusion | H2O [cytoplasm] + GTP [cytoplasm] + KLMA 60553 OG M1 COP coated [cytoplasm] → H+ [cytoplasm] + phosphate [cytoplasm] + GDP [cytoplasm] + KLMA 60553 OG M1[Golgi] [Golgi] | several | - | - | -
KLMA 60556 ERAD misfold sec Kar2p complex | 15 H2O[endoplasmic reticulum] + 15 ATP [endoplasmic reticulum] + KLMA_60556 [endoplasmic reticulum] → 15 H+[endoplasmic reticulum] + 15 phosphate [endoplasmic reticulum] + 15 ADP [endoplasmic reticulum] + KLMA_60556_misf [endoplasmic reticulum] | several | - | - | -
KLMA 60556 cycle accumulation sec acc kar2p complex | 150 H2O[endoplasmic reticulum] + 150 ATP [endoplasmic reticulum] + KLMA_60556_misf2 [endoplasmic reticulum] → 150 H+[endoplasmic reticulum] + 150 phosphate [endoplasmic reticulum] + 150 ADP [endoplasmic reticulum] + KLMA_60556_misfolding_acc [endoplasmic reticulum] | several | - | - | -
KLMA_60556_COPII_TransM_ERGL1B_sec_Sec12p_Sar1p_Sec23p_Sec24p_Bet1p_Bos1p_complex Pre budding complex forming for soluble proteins | H2O[endoplasmic reticulum] + GTP [endoplasmic reticulum] + KLMA_60556 [endoplasmic reticulum] → H+[endoplasmic reticulum] + GDP [endoplasmic reticulum] + phosphate [endoplasmic reticulum] + KLMA_60556_COP_coated [endoplasmic reticulum] | several | - | - | -
KLMA_60556_COPII_common_ERGLA_Sec12p_Sar1p_Sec23p_Sec24p_Erv29p COPII formation | KLMA_60556_COP_coated [endoplasmic reticulum] → KLMA 60556 COP coated [cytoplasm] | several | - | - | -
KLMA_60556_COPII_common_ERGLA_Ypt1p_Uso1p_bug1p_Bet3p_Bet5p_Trs20p_Trs23p_Trs31p_Trs33p COPII fusion | H2O [cytoplasm] + GTP [cytoplasm] + KLMA 60556 COP coated [cytoplasm] → H+ [cytoplasm] + phosphate [cytoplasm] + GDP [cytoplasm] + KLMA_60556[Golgi] [Golgi] | several | - | - | -
KLMA_60558_ERNG_FLI_NG_Cwh41p_complex ER Glycan trimming I | 3 H2O[endoplasmic reticulum] + KLMA_60558_G3M9 [endoplasmic reticulum] → 3 D-glucose[endoplasmic reticulum] + KLMA_60558_G2M9 [endoplasmic reticulum] | several | - | - | -
KLMA_60558_ERNG_FLII_NG_Rot2p_complex ER Glycan trimming II | 3 H2O[endoplasmic reticulum] + KLMA_60558_G2M9 [endoplasmic reticulum] → 3 D-glucose[endoplasmic reticulum] + KLMA_60558_G1M9 [endoplasmic reticulum] | several | - | - | -
KLMA_60558_ERNG_FLIII_NG_Rot2p_complex ER Glycan trimming III | 3 H2O[endoplasmic reticulum] + KLMA_60558_G1M9 [endoplasmic reticulum] → 3 D-glucose[endoplasmic reticulum] + KLMA_60558_M9 [endoplasmic reticulum] | several | - | - | -
KLMA_60558_ERNG_FLIV_NG_Mns1p_complex ER demanosylation I | 3 H2O[endoplasmic reticulum] + KLMA_60558_M9 [endoplasmic reticulum] → 3 D-mannose [endoplasmic reticulum] + KLMA_60558_M8 [endoplasmic reticulum] | several | - | - | -
KLMA_60558_M8_COPII_TransM_ERGL1B_sec_Sec12p_Sar1p_Sec23p_Sec24p_Bet1p_Bos1p_complex Pre budding complex forming for soluble proteins | H2O[endoplasmic reticulum] + GTP [endoplasmic reticulum] + KLMA_60558_M8 [endoplasmic reticulum] → H+[endoplasmic reticulum] + GDP [endoplasmic reticulum] + phosphate [endoplasmic reticulum] + KLMA_60558_M8_COP_coated [endoplasmic reticulum] | several | - | - | -
KLMA_60558_M8_COPII_common_ERGLA_Sec12p_Sar1p_Sec23p_Sec24p_Erv29p COPII formation | KLMA_60558_M8_COP_coated [endoplasmic reticulum] → KLMA 60558 M8 COP coated [cytoplasm] | several | - | - | -
KLMA_60558_M8_COPII_common_ERGLA_Ypt1p_Uso1p_bug1p_Bet3p_Bet5p_Trs20p_Trs23p_Trs31p_Trs33p COPII fusion | H2O [cytoplasm] + GTP [cytoplasm] + KLMA 60558 M8 COP coated [cytoplasm] → H+ [cytoplasm] + phosphate [cytoplasm] + GDP [cytoplasm] + KLMA 60558 M8[Golgi] [Golgi] | several | - | - | -
KLMA 60558 M9 ERAD misfold sec Kar2p complex | 14 H2O[endoplasmic reticulum] + 14 ATP [endoplasmic reticulum] + KLMA_60558_M9 [endoplasmic reticulum] → 14 H+[endoplasmic reticulum] + 14 phosphate [endoplasmic reticulum] + 14 ADP [endoplasmic reticulum] + KLMA_60558_M9_misf [endoplasmic reticulum] | several | - | - | -
KLMA_40152_GPI_the luminal part of the protein is attached to a GPI anchor via a phosphoethanolaminethe luminal part of the protein is attached to a GPI anchor via a phosphoethanolamine_GPIR_complex | 6-O-2-O-((2-aminoethyl)phosphoryl)-alpha-D-mannosyl-(1-2)-{alpha-D-mannosyl-2-O-((2-aminoethyl)phosphoryl)-(1-2)-alpha-D-mannosyl-(1-6)-2-O-((2-aminoethyl)phosphoryl)-alpha-D-mannosyl-(1-4)-alpha-D-glucosaminyl}-O-acyl-1-phosphatidyl-1D-myo-inositol [endoplasmic reticulum] + KLMA_40152 [endoplasmic reticulum] → H2O[endoplasmic reticulum] + KLMA_40152_GPI_G1 [endoplasmic reticulum] | several | - | - | -
KLMA_40152_GPI_removes the acyl chain from the inositol_Bst1p | KLMA_40152_GPI_G1 [endoplasmic reticulum] → palmitate [endoplasmic reticulum membrane] + KLMA_40152_GPI_G2 [endoplasmic reticulum] | several | - | - | -
KLMA_60558_M9_ER demanosylation_s_ERAD3A_sec_Mns1p_complex | 3 H2O[endoplasmic reticulum] + KLMA_60558_M9_misf_G1 [endoplasmic reticulum] → 3 D-mannose [endoplasmic reticulum] + KLMA_60558_M9_misf_G2 [endoplasmic reticulum] | several | - | - | -
KLMA_60558_M9_ERNG_FL_NG_Htm1p_Pdi1P complex ER demanosylation | 3 H2O[endoplasmic reticulum] + KLMA_60558_M9_misf_G2 [endoplasmic reticulum] → 3 D-mannose [endoplasmic reticulum] + KLMA_60558_M9_misf_G3 [endoplasmic reticulum] | several | - | - | -
KLMA 60558 M9 cycle accumulation sec acc kar2p complex | 140 H2O[endoplasmic reticulum] + 140 ATP [endoplasmic reticulum] + KLMA_60558_M9_misf2 [endoplasmic reticulum] → 140 H+[endoplasmic reticulum] + 140 phosphate [endoplasmic reticulum] + 140 ADP [endoplasmic reticulum] + KLMA_60558_M9_misfolding_acc [endoplasmic reticulum] | several | - | - | -
KLMA_70001_ERNG_FLI_NG_Cwh41p_complex ER Glycan trimming I | 3 H2O[endoplasmic reticulum] + KLMA_70001_G3M9 [endoplasmic reticulum] → 3 D-glucose[endoplasmic reticulum] + KLMA_70001_G2M9 [endoplasmic reticulum] | several | - | - | -
KLMA_70001_ERNG_FLII_NG_Rot2p_complex ER Glycan trimming II | 3 H2O[endoplasmic reticulum] + KLMA_70001_G2M9 [endoplasmic reticulum] → 3 D-glucose[endoplasmic reticulum] + KLMA_70001_G1M9 [endoplasmic reticulum] | several | - | - | -
KLMA_70001_ERNG_FLIII_NG_Rot2p_complex ER Glycan trimming III | 3 H2O[endoplasmic reticulum] + KLMA_70001_G1M9 [endoplasmic reticulum] → 3 D-glucose[endoplasmic reticulum] + KLMA_70001_M9 [endoplasmic reticulum] | several | - | - | -
KLMA_70001_ERNG_FLIV_NG_Mns1p_complex ER demanosylation I | 3 H2O[endoplasmic reticulum] + KLMA_70001_M9 [endoplasmic reticulum] → 3 D-mannose [endoplasmic reticulum] + KLMA_70001_M8 [endoplasmic reticulum] | several | - | - | -
KLMA_70001_M8_COPII_TransM_ERGL1B_sec_Sec12p_Sar1p_Sec23p_Sec24p_Bet1p_Bos1p_complex Pre budding complex forming for soluble proteins | H2O[endoplasmic reticulum] + GTP [endoplasmic reticulum] + KLMA_70001_M8 [endoplasmic reticulum] → H+[endoplasmic reticulum] + GDP [endoplasmic reticulum] + phosphate [endoplasmic reticulum] + KLMA_70001_M8_COP_coated [endoplasmic reticulum] | several | - | - | -
KLMA_70001_M8_COPII_common_ERGLA_Sec12p_Sar1p_Sec23p_Sec24p_Erv29p COPII formation | KLMA_70001_M8_COP_coated [endoplasmic reticulum] → KLMA 70001 M8 COP coated [cytoplasm] | several | - | - | -
KLMA_70001_M8_COPII_common_ERGLA_Ypt1p_Uso1p_bug1p_Bet3p_Bet5p_Trs20p_Trs23p_Trs31p_Trs33p COPII fusion | H2O [cytoplasm] + GTP [cytoplasm] + KLMA 70001 M8 COP coated [cytoplasm] → H+ [cytoplasm] + phosphate [cytoplasm] + GDP [cytoplasm] + KLMA 70001 M8[Golgi] [Golgi] | several | - | - | -
KLMA 70001 M9 ERAD misfold sec Kar2p complex | 14 H2O[endoplasmic reticulum] + 14 ATP [endoplasmic reticulum] + KLMA_70001_M9 [endoplasmic reticulum] → 14 H+[endoplasmic reticulum] + 14 phosphate [endoplasmic reticulum] + 14 ADP [endoplasmic reticulum] + KLMA_70001_M9_misf [endoplasmic reticulum] | several | - | - | -
KLMA_70001_M9_ER demanosylation_s_ERAD3A_sec_Mns1p_complex | 3 H2O[endoplasmic reticulum] + KLMA_70001_M9_misf_G1 [endoplasmic reticulum] → 3 D-mannose [endoplasmic reticulum] + KLMA_70001_M9_misf_G2 [endoplasmic reticulum] | several | - | - | -
KLMA_70001_M9_ERNG_FL_NG_Htm1p_Pdi1P complex ER demanosylation | 3 H2O[endoplasmic reticulum] + KLMA_70001_M9_misf_G2 [endoplasmic reticulum] → 3 D-mannose [endoplasmic reticulum] + KLMA_70001_M9_misf_G3 [endoplasmic reticulum] | several | - | - | -
KLMA 70001 M9 cycle accumulation sec acc kar2p complex | 140 H2O[endoplasmic reticulum] + 140 ATP [endoplasmic reticulum] + KLMA_70001_M9_misf2 [endoplasmic reticulum] → 140 H+[endoplasmic reticulum] + 140 phosphate [endoplasmic reticulum] + 140 ADP [endoplasmic reticulum] + KLMA_70001_M9_misfolding_acc [endoplasmic reticulum] | several | - | - | -
KLMA_70003_OG_M1_ERNG_FLI_NG_Cwh41p_complex ER Glycan trimming I | 2 H2O[endoplasmic reticulum] + KLMA_70003_OG_M1_G3M9 [endoplasmic reticulum] → 2 D-glucose[endoplasmic reticulum] + KLMA_70003_OG_M1_G2M9 [endoplasmic reticulum] | several | - | - | -
KLMA_70003_OG_M1_ERNG_FLII_NG_Rot2p_complex ER Glycan trimming II | 2 H2O[endoplasmic reticulum] + KLMA_70003_OG_M1_G2M9 [endoplasmic reticulum] → 2 D-glucose[endoplasmic reticulum] + KLMA_70003_OG_M1_G1M9 [endoplasmic reticulum] | several | - | - | -
KLMA_70003_OG_M1_ERNG_FLIII_NG_Rot2p_complex ER Glycan trimming III | 2 H2O[endoplasmic reticulum] + KLMA_70003_OG_M1_G1M9 [endoplasmic reticulum] → 2 D-glucose[endoplasmic reticulum] + KLMA_70003_OG_M1_M9 [endoplasmic reticulum] | several | - | - | -
KLMA_70003_OG_M1_ERNG_FLIV_NG_Mns1p_complex ER demanosylation I | 2 H2O[endoplasmic reticulum] + KLMA_70003_OG_M1_M9 [endoplasmic reticulum] → 2 D-mannose [endoplasmic reticulum] + KLMA_70003_OG_M1_M8 [endoplasmic reticulum] | several | - | - | -
KLMA_70003_OG_M1_M8_COPII_TransM_ERGL1B_sec_Sec12p_Sar1p_Sec23p_Sec24p_Bet1p_Bos1p_complex Pre budding complex forming for soluble proteins | H2O[endoplasmic reticulum] + GTP [endoplasmic reticulum] + KLMA_70003_OG_M1_M8 [endoplasmic reticulum] → H+[endoplasmic reticulum] + GDP [endoplasmic reticulum] + phosphate [endoplasmic reticulum] + KLMA_70003_OG_M1_M8_COP_coated [endoplasmic reticulum] | several | - | - | -
KLMA_70003_OG_M1_M8_COPII_common_ERGLA_Sec12p_Sar1p_Sec23p_Sec24p_Erv29p COPII formation | KLMA_70003_OG_M1_M8_COP_coated [endoplasmic reticulum] → KLMA 70003 OG M1 M8 COP coated [cytoplasm] | several | - | - | -
KLMA_70003_OG_M1_M8_COPII_common_ERGLA_Ypt1p_Uso1p_bug1p_Bet3p_Bet5p_Trs20p_Trs23p_Trs31p_Trs33p COPII fusion | H2O [cytoplasm] + GTP [cytoplasm] + KLMA 70003 OG M1 M8 COP coated [cytoplasm] → H+ [cytoplasm] + phosphate [cytoplasm] + GDP [cytoplasm] + KLMA 70003 OG M1 M8[Golgi] [Golgi] | several | - | - | -
KLMA 70003 OG M1 M9 ERAD misfold sec Kar2p complex | 13 H2O[endoplasmic reticulum] + 13 ATP [endoplasmic reticulum] + KLMA_70003_OG_M1_M9 [endoplasmic reticulum] → 13 H+[endoplasmic reticulum] + 13 phosphate [endoplasmic reticulum] + 13 ADP [endoplasmic reticulum] + KLMA_70003_OG_M1_M9_misf [endoplasmic reticulum] | several | - | - | -
KLMA_70003_OG_M1_M9_ER demanosylation_s_ERAD3A_sec_Mns1p_complex | 2 H2O[endoplasmic reticulum] + KLMA_70003_OG_M1_M9_misf_G1 [endoplasmic reticulum] → 2 D-mannose [endoplasmic reticulum] + KLMA_70003_OG_M1_M9_misf_G2 [endoplasmic reticulum] | several | - | - | -
KLMA_70003_OG_M1_M9_ERNG_FL_NG_Htm1p_Pdi1P complex ER demanosylation | 2 H2O[endoplasmic reticulum] + KLMA_70003_OG_M1_M9_misf_G2 [endoplasmic reticulum] → 2 D-mannose [endoplasmic reticulum] + KLMA_70003_OG_M1_M9_misf_G3 [endoplasmic reticulum] | several | - | - | -
KLMA 70003 OG M1 M9 cycle accumulation sec acc kar2p complex | 130 H2O[endoplasmic reticulum] + 130 ATP [endoplasmic reticulum] + KLMA_70003_OG_M1_M9_misf2 [endoplasmic reticulum] → 130 H+[endoplasmic reticulum] + 130 phosphate [endoplasmic reticulum] + 130 ADP [endoplasmic reticulum] + KLMA_70003_OG_M1_M9_misfolding_acc [endoplasmic reticulum] | several | - | - | -
KLMA 70007 ERAD misfold sec Kar2p complex | 13 H2O[endoplasmic reticulum] + 13 ATP [endoplasmic reticulum] + KLMA_70007 [endoplasmic reticulum] → 13 H+[endoplasmic reticulum] + 13 phosphate [endoplasmic reticulum] + 13 ADP [endoplasmic reticulum] + KLMA_70007_misf [endoplasmic reticulum] | several | - | - | -
KLMA 70007 cycle accumulation sec acc kar2p complex | 130 H2O[endoplasmic reticulum] + 130 ATP [endoplasmic reticulum] + KLMA_70007_misf2 [endoplasmic reticulum] → 130 H+[endoplasmic reticulum] + 130 phosphate [endoplasmic reticulum] + 130 ADP [endoplasmic reticulum] + KLMA_70007_misfolding_acc [endoplasmic reticulum] | several | - | - | -
KLMA_70007_COPII_TransM_ERGL1B_sec_Sec12p_Sar1p_Sec23p_Sec24p_Bet1p_Bos1p_complex Pre budding complex forming for soluble proteins | H2O[endoplasmic reticulum] + GTP [endoplasmic reticulum] + KLMA_70007 [endoplasmic reticulum] → H+[endoplasmic reticulum] + GDP [endoplasmic reticulum] + phosphate [endoplasmic reticulum] + KLMA_70007_COP_coated [endoplasmic reticulum] | several | - | - | -
KLMA_70007_COPII_common_ERGLA_Sec12p_Sar1p_Sec23p_Sec24p_Erv29p COPII formation | KLMA_70007_COP_coated [endoplasmic reticulum] → KLMA 70007 COP coated [cytoplasm] | several | - | - | -
KLMA_70007_COPII_common_ERGLA_Ypt1p_Uso1p_bug1p_Bet3p_Bet5p_Trs20p_Trs23p_Trs31p_Trs33p COPII fusion | H2O [cytoplasm] + GTP [cytoplasm] + KLMA 70007 COP coated [cytoplasm] → H+ [cytoplasm] + phosphate [cytoplasm] + GDP [cytoplasm] + KLMA_70007[Golgi] [Golgi] | several | - | - | -
KLMA_70045_OG_M1_ERNG_FLI_NG_Cwh41p_complex ER Glycan trimming I | 8 H2O[endoplasmic reticulum] + KLMA_70045_OG_M1_G3M9 [endoplasmic reticulum] → 8 D-glucose[endoplasmic reticulum] + KLMA_70045_OG_M1_G2M9 [endoplasmic reticulum] | several | - | - | -
KLMA_70045_OG_M1_ERNG_FLII_NG_Rot2p_complex ER Glycan trimming II | 8 H2O[endoplasmic reticulum] + KLMA_70045_OG_M1_G2M9 [endoplasmic reticulum] → 8 D-glucose[endoplasmic reticulum] + KLMA_70045_OG_M1_G1M9 [endoplasmic reticulum] | several | - | - | -
KLMA_70045_OG_M1_ERNG_FLIII_NG_Rot2p_complex ER Glycan trimming III | 8 H2O[endoplasmic reticulum] + KLMA_70045_OG_M1_G1M9 [endoplasmic reticulum] → 8 D-glucose[endoplasmic reticulum] + KLMA_70045_OG_M1_M9 [endoplasmic reticulum] | several | - | - | -
KLMA_70045_OG_M1_ERNG_FLIV_NG_Mns1p_complex ER demanosylation I | 8 H2O[endoplasmic reticulum] + KLMA_70045_OG_M1_M9 [endoplasmic reticulum] → 8 D-mannose [endoplasmic reticulum] + KLMA_70045_OG_M1_M8 [endoplasmic reticulum] | several | - | - | -
KLMA_70045_OG_M1_M8_COPII_TransM_ERGL1B_sec_Sec12p_Sar1p_Sec23p_Sec24p_Bet1p_Bos1p_complex Pre budding complex forming for soluble proteins | H2O[endoplasmic reticulum] + GTP [endoplasmic reticulum] + KLMA_70045_OG_M1_M8 [endoplasmic reticulum] → H+[endoplasmic reticulum] + GDP [endoplasmic reticulum] + phosphate [endoplasmic reticulum] + KLMA_70045_OG_M1_M8_COP_coated [endoplasmic reticulum] | several | - | - | -
KLMA_70045_OG_M1_M8_COPII_common_ERGLA_Sec12p_Sar1p_Sec23p_Sec24p_Erv29p COPII formation | KLMA_70045_OG_M1_M8_COP_coated [endoplasmic reticulum] → KLMA 70045 OG M1 M8 COP coated [cytoplasm] | several | - | - | -
KLMA_70045_OG_M1_M8_COPII_common_ERGLA_Ypt1p_Uso1p_bug1p_Bet3p_Bet5p_Trs20p_Trs23p_Trs31p_Trs33p COPII fusion | H2O [cytoplasm] + GTP [cytoplasm] + KLMA 70045 OG M1 M8 COP coated [cytoplasm] → H+ [cytoplasm] + phosphate [cytoplasm] + GDP [cytoplasm] + KLMA 70045 OG M1 M8[Golgi] [Golgi] | several | - | - | -
KLMA 70045 OG M1 M9 ERAD misfold sec Kar2p complex | 15 H2O[endoplasmic reticulum] + 15 ATP [endoplasmic reticulum] + KLMA_70045_OG_M1_M9 [endoplasmic reticulum] → 15 H+[endoplasmic reticulum] + 15 phosphate [endoplasmic reticulum] + 15 ADP [endoplasmic reticulum] + KLMA_70045_OG_M1_M9_misf [endoplasmic reticulum] | several | - | - | -
KLMA_70045_OG_M1_M9_ER demanosylation_s_ERAD3A_sec_Mns1p_complex | 8 H2O[endoplasmic reticulum] + KLMA_70045_OG_M1_M9_misf_G1 [endoplasmic reticulum] → 8 D-mannose [endoplasmic reticulum] + KLMA_70045_OG_M1_M9_misf_G2 [endoplasmic reticulum] | several | - | - | -
KLMA_70045_OG_M1_M9_ERNG_FL_NG_Htm1p_Pdi1P complex ER demanosylation | 8 H2O[endoplasmic reticulum] + KLMA_70045_OG_M1_M9_misf_G2 [endoplasmic reticulum] → 8 D-mannose [endoplasmic reticulum] + KLMA_70045_OG_M1_M9_misf_G3 [endoplasmic reticulum] | several | - | - | -
KLMA 70045 OG M1 M9 cycle accumulation sec acc kar2p complex | 150 H2O[endoplasmic reticulum] + 150 ATP [endoplasmic reticulum] + KLMA_70045_OG_M1_M9_misf2 [endoplasmic reticulum] → 150 H+[endoplasmic reticulum] + 150 phosphate [endoplasmic reticulum] + 150 ADP [endoplasmic reticulum] + KLMA_70045_OG_M1_M9_misfolding_acc [endoplasmic reticulum] | several | - | - | -
KLMA_70050_ERNG_FLI_NG_Cwh41p_complex ER Glycan trimming I | H2O[endoplasmic reticulum] + KLMA_70050_G3M9 [endoplasmic reticulum] → D-glucose[endoplasmic reticulum] + KLMA_70050_G2M9 [endoplasmic reticulum] | several | - | - | -
KLMA_70050_ERNG_FLII_NG_Rot2p_complex ER Glycan trimming II | H2O[endoplasmic reticulum] + KLMA_70050_G2M9 [endoplasmic reticulum] → D-glucose[endoplasmic reticulum] + KLMA_70050_G1M9 [endoplasmic reticulum] | several | - | - | -
KLMA_70050_ERNG_FLIII_NG_Rot2p_complex ER Glycan trimming III | H2O[endoplasmic reticulum] + KLMA_70050_G1M9 [endoplasmic reticulum] → D-glucose[endoplasmic reticulum] + KLMA_70050_M9 [endoplasmic reticulum] | several | - | - | -
KLMA_70050_ERNG_FLIV_NG_Mns1p_complex ER demanosylation I | H2O[endoplasmic reticulum] + KLMA_70050_M9 [endoplasmic reticulum] → D-mannose [endoplasmic reticulum] + KLMA_70050_M8 [endoplasmic reticulum] | several | - | - | -
KLMA_70050_M8_COPII_TransM_ERGL1B_sec_Sec12p_Sar1p_Sec23p_Sec24p_Bet1p_Bos1p_complex Pre budding complex forming for soluble proteins | H2O[endoplasmic reticulum] + GTP [endoplasmic reticulum] + KLMA_70050_M8 [endoplasmic reticulum] → H+[endoplasmic reticulum] + GDP [endoplasmic reticulum] + phosphate [endoplasmic reticulum] + KLMA_70050_M8_COP_coated [endoplasmic reticulum] | several | - | - | -
KLMA_70050_M8_COPII_common_ERGLA_Sec12p_Sar1p_Sec23p_Sec24p_Erv29p COPII formation | KLMA_70050_M8_COP_coated [endoplasmic reticulum] → KLMA 70050 M8 COP coated [cytoplasm] | several | - | - | -
KLMA_70050_M8_COPII_common_ERGLA_Ypt1p_Uso1p_bug1p_Bet3p_Bet5p_Trs20p_Trs23p_Trs31p_Trs33p COPII fusion | H2O [cytoplasm] + GTP [cytoplasm] + KLMA 70050 M8 COP coated [cytoplasm] → H+ [cytoplasm] + phosphate [cytoplasm] + GDP [cytoplasm] + KLMA 70050 M8[Golgi] [Golgi] | several | - | - | -
KLMA 70050 M9 ERAD misfold sec Kar2p complex | 12 H2O[endoplasmic reticulum] + 12 ATP [endoplasmic reticulum] + KLMA_70050_M9 [endoplasmic reticulum] → 12 H+[endoplasmic reticulum] + 12 phosphate [endoplasmic reticulum] + 12 ADP [endoplasmic reticulum] + KLMA_70050_M9_misf [endoplasmic reticulum] | several | - | - | -
KLMA_70050_M9_ER demanosylation_s_ERAD3A_sec_Mns1p_complex | H2O[endoplasmic reticulum] + KLMA_70050_M9_misf_G1 [endoplasmic reticulum] → D-mannose [endoplasmic reticulum] + KLMA_70050_M9_misf_G2 [endoplasmic reticulum] | several | - | - | -
KLMA_70050_M9_ERNG_FL_NG_Htm1p_Pdi1P complex ER demanosylation | H2O[endoplasmic reticulum] + KLMA_70050_M9_misf_G2 [endoplasmic reticulum] → D-mannose [endoplasmic reticulum] + KLMA_70050_M9_misf_G3 [endoplasmic reticulum] | several | - | - | -
KLMA 70050 M9 cycle accumulation sec acc kar2p complex | 120 H2O[endoplasmic reticulum] + 120 ATP [endoplasmic reticulum] + KLMA_70050_M9_misf2 [endoplasmic reticulum] → 120 H+[endoplasmic reticulum] + 120 phosphate [endoplasmic reticulum] + 120 ADP [endoplasmic reticulum] + KLMA_70050_M9_misfolding_acc [endoplasmic reticulum] | several | - | - | -
KLMA 70083 ERAD misfold sec Kar2p complex | 16 H2O[endoplasmic reticulum] + 16 ATP [endoplasmic reticulum] + KLMA_70083 [endoplasmic reticulum] → 16 H+[endoplasmic reticulum] + 16 phosphate [endoplasmic reticulum] + 16 ADP [endoplasmic reticulum] + KLMA_70083_misf [endoplasmic reticulum] | several | - | - | -
KLMA 70083 cycle accumulation sec acc kar2p complex | 160 H2O[endoplasmic reticulum] + 160 ATP [endoplasmic reticulum] + KLMA_70083_misf2 [endoplasmic reticulum] → 160 H+[endoplasmic reticulum] + 160 phosphate [endoplasmic reticulum] + 160 ADP [endoplasmic reticulum] + KLMA_70083_misfolding_acc [endoplasmic reticulum] | several | - | - | -
KLMA_70083_COPII_TransM_ERGL1B_sec_Sec12p_Sar1p_Sec23p_Sec24p_Bet1p_Bos1p_complex Pre budding complex forming for soluble proteins | H2O[endoplasmic reticulum] + GTP [endoplasmic reticulum] + KLMA_70083 [endoplasmic reticulum] → H+[endoplasmic reticulum] + GDP [endoplasmic reticulum] + phosphate [endoplasmic reticulum] + KLMA_70083_COP_coated [endoplasmic reticulum] | several | - | - | -
KLMA_70083_COPII_common_ERGLA_Sec12p_Sar1p_Sec23p_Sec24p_Erv29p COPII formation | KLMA_70083_COP_coated [endoplasmic reticulum] → KLMA 70083 COP coated [cytoplasm] | several | - | - | -
KLMA_70083_COPII_common_ERGLA_Ypt1p_Uso1p_bug1p_Bet3p_Bet5p_Trs20p_Trs23p_Trs31p_Trs33p COPII fusion | H2O [cytoplasm] + GTP [cytoplasm] + KLMA 70083 COP coated [cytoplasm] → H+ [cytoplasm] + phosphate [cytoplasm] + GDP [cytoplasm] + KLMA_70083[Golgi] [Golgi] | several | - | - | -
KLMA_70086_ERNG_FLI_NG_Cwh41p_complex ER Glycan trimming I | 5 H2O[endoplasmic reticulum] + KLMA_70086_G3M9 [endoplasmic reticulum] → 5 D-glucose[endoplasmic reticulum] + KLMA_70086_G2M9 [endoplasmic reticulum] | several | - | - | -
KLMA_70086_ERNG_FLII_NG_Rot2p_complex ER Glycan trimming II | 5 H2O[endoplasmic reticulum] + KLMA_70086_G2M9 [endoplasmic reticulum] → 5 D-glucose[endoplasmic reticulum] + KLMA_70086_G1M9 [endoplasmic reticulum] | several | - | - | -
KLMA_70086_ERNG_FLIII_NG_Rot2p_complex ER Glycan trimming III | 5 H2O[endoplasmic reticulum] + KLMA_70086_G1M9 [endoplasmic reticulum] → 5 D-glucose[endoplasmic reticulum] + KLMA_70086_M9 [endoplasmic reticulum] | several | - | - | -
KLMA_70086_ERNG_FLIV_NG_Mns1p_complex ER demanosylation I | 5 H2O[endoplasmic reticulum] + KLMA_70086_M9 [endoplasmic reticulum] → 5 D-mannose [endoplasmic reticulum] + KLMA_70086_M8 [endoplasmic reticulum] | several | - | - | -
KLMA_70086_M8_s_COPII_normal_ERGL1A_sec_Sec12p_Sar1p_Sec23p_Sec24p_Erv29p_Bet1p_Bos1p_complex Pre budding complex forming for soluble proteins | H2O[endoplasmic reticulum] + GTP [endoplasmic reticulum] + KLMA_70086_M8 [endoplasmic reticulum] → H+[endoplasmic reticulum] + GDP [endoplasmic reticulum] + phosphate [endoplasmic reticulum] + KLMA_70086_M8_COP_coated [endoplasmic reticulum] | several | - | - | -
KLMA_70086_M8_COPII_common_ERGLA_Sec12p_Sar1p_Sec23p_Sec24p_Erv29p COPII formation | KLMA_70086_M8_COP_coated [endoplasmic reticulum] → KLMA 70086 M8 COP coated [cytoplasm] | several | - | - | -
KLMA_70086_M8_COPII_common_ERGLA_Ypt1p_Uso1p_bug1p_Bet3p_Bet5p_Trs20p_Trs23p_Trs31p_Trs33p COPII fusion | H2O [cytoplasm] + GTP [cytoplasm] + KLMA 70086 M8 COP coated [cytoplasm] → H+ [cytoplasm] + phosphate [cytoplasm] + GDP [cytoplasm] + KLMA 70086 M8[Golgi] [Golgi] | several | - | - | -
KLMA 70086 M9 ERAD misfold sec Kar2p complex | 14 H2O[endoplasmic reticulum] + 14 ATP [endoplasmic reticulum] + KLMA_70086_M9 [endoplasmic reticulum] → 14 H+[endoplasmic reticulum] + 14 phosphate [endoplasmic reticulum] + 14 ADP [endoplasmic reticulum] + KLMA_70086_M9_misf [endoplasmic reticulum] | several | - | - | -
KLMA_40471_GPI_the luminal part of the protein is attached to a GPI anchor via a phosphoethanolaminethe luminal part of the protein is attached to a GPI anchor via a phosphoethanolamine_GPIR_complex | 6-O-2-O-((2-aminoethyl)phosphoryl)-alpha-D-mannosyl-(1-2)-{alpha-D-mannosyl-2-O-((2-aminoethyl)phosphoryl)-(1-2)-alpha-D-mannosyl-(1-6)-2-O-((2-aminoethyl)phosphoryl)-alpha-D-mannosyl-(1-4)-alpha-D-glucosaminyl}-O-acyl-1-phosphatidyl-1D-myo-inositol [endoplasmic reticulum] + KLMA_40471 [endoplasmic reticulum] → H2O[endoplasmic reticulum] + KLMA_40471_GPI_G1 [endoplasmic reticulum] | several | - | - | -
KLMA_40471_GPI_removes the acyl chain from the inositol_Bst1p | KLMA_40471_GPI_G1 [endoplasmic reticulum] → palmitate [endoplasmic reticulum membrane] + KLMA_40471_GPI_G2 [endoplasmic reticulum] | several | - | - | -
KLMA_70086_M9_ER demanosylation_s_ERAD3A_sec_Mns1p_complex | 5 H2O[endoplasmic reticulum] + KLMA_70086_M9_misf_G1 [endoplasmic reticulum] → 5 D-mannose [endoplasmic reticulum] + KLMA_70086_M9_misf_G2 [endoplasmic reticulum] | several | - | - | -
KLMA_70086_M9_ERNG_FL_NG_Htm1p_Pdi1P complex ER demanosylation | 5 H2O[endoplasmic reticulum] + KLMA_70086_M9_misf_G2 [endoplasmic reticulum] → 5 D-mannose [endoplasmic reticulum] + KLMA_70086_M9_misf_G3 [endoplasmic reticulum] | several | - | - | -
KLMA 70086 M9 cycle accumulation sec acc kar2p complex | 140 H2O[endoplasmic reticulum] + 140 ATP [endoplasmic reticulum] + KLMA_70086_M9_misf2 [endoplasmic reticulum] → 140 H+[endoplasmic reticulum] + 140 phosphate [endoplasmic reticulum] + 140 ADP [endoplasmic reticulum] + KLMA_70086_M9_misfolding_acc [endoplasmic reticulum] | several | - | - | -
KLMA_70104_ERNG_FLI_NG_Cwh41p_complex ER Glycan trimming I | 6 H2O[endoplasmic reticulum] + KLMA_70104_G3M9 [endoplasmic reticulum] → 6 D-glucose[endoplasmic reticulum] + KLMA_70104_G2M9 [endoplasmic reticulum] | several | - | - | -